One subsystem of AGORA2 Streptococcus agalactiae GB00601, a genome-scale metabolic model of Streptococcus agalactiae GB00601, version 2.01: 4 reactions and 8 genes.

1. Adenine Phosphoribosyltransferase, EC 2.4.2.7, 2.4.2.8
   Adenine + 5-Phospho-alpha-D-ribose 1-diphosphate => AMP + Diphosphate  (cytosol)
   Genes: SAG0332_RS120375 or QOR44_RS06015 [WP_000365343.1]
   Rhea 16612; KEGG R00190; MetaNetX MNXR95482

2. Guanine Phosphoribosyltransferase, EC 2.4.2.22, 2.4.2.7, 2.4.2.8
   Guanine + 5-Phospho-alpha-D-ribose 1-diphosphate => GMP + Diphosphate  (cytosol)
   Genes: hpt [WP_000892188.1] or SAG0332_RS115500
   Rhea 25427; KEGG R01229; MetaNetX MNXR100409

3. Hypoxanthine Phosphoribosyltransferase (Hypoxanthine), EC 2.4.2.8
   Hypoxanthine + 5-Phospho-alpha-D-ribose 1-diphosphate => IMP + Diphosphate  (cytosol)
   Genes: hpt [WP_000892188.1] or SAG0332_RS115500
   Rhea 17976; KEGG R01132; MetaNetX MNXR100752

4. uracil phosphoribosyltransferase, EC 2.4.2.9
   5-Phospho-alpha-D-ribose 1-diphosphate + uracil => Diphosphate + UMP  (cytosol)
   Genes: SAG0332_RS118740 and (WP_000155910.1 or SAG0332_RS118740 or SAG0332_RS112545 or upp [WP_000514490.1])
   KEGG R00966; MetaNetX MNXR105142

Subsystem: Nucleotide salvage pathway